One subsystem of Enterococcus faecalis ATCC 29212 (maitevs/proyecto_redes), a genome-scale metabolic model of Enterococcus faecalis ATCC 29212: 52 reactions and 45 genes.
The model file names no subsystems; reactions are grouped by the subsystem or pathway that their identifiers have in BiGG, VMH, KEGG or MetaCyc, so a group may be only a fragment of its pathway.

1. Ethanolamine ammonia-lyase, EC 4.3.1.7
   Ethanolamine -> Acetaldehyde + Ammonium  (cytosol)
   Genes: BQ6123_RS02570 or BQ6123_RS02565 or WP_002363986.1 or WP_002356808.1 or BQ6123_RS09710

2. UDPgalactopyranose mutase, EC 5.4.99.9
   UDP-D-galactose(2-) -> UDP-D-galacto-1,4-furanose  (cytosol)
   Genes: BQ6123_RS09105 or WP_002359687.1

3. 3-oxoacyl-[acyl-carrier-protein] reductase (n-C4:0), EC 1.1.1.100
   Acetoacetyl-ACP + H+ + NADPH <-> (R)-3-hydroxybutanoyl-ACP + NADP+  (cytosol)
   Genes: BQ6123_RS13425

4. 3-hydroxyacyl-[acyl-carrier-protein] dehydratase (n-C4:0), EC 4.2.1.58
   (R)-3-hydroxybutanoyl-ACP -> But-2-enoyl-ACP + H2O  (cytosol)

5. Enoyl-[acyl-carrier-protein] reductase (NADH) (n-C4:0), EC 2.3.1.-
   But-2-enoyl-ACP + H+ + NADH -> Butyryl-ACP (n-C4:0ACP) + NAD+  (cytosol)
   Genes: BQ6123_RS07660

6. 3-oxoacyl-[acyl-carrier-protein] synthase (n-C6:0), EC 2.3.1.86
   Butyryl-ACP (n-C4:0ACP) + H+ + Malonyl-[acyl-carrier protein] -> 3-oxohexanoyl-ACP + Acyl carrier protein + CO2  (cytosol)
   Genes: BQ6123_RS13405 and (BQ6123_RS07655 or BQ6123_RS13430)

7. 3-oxoacyl-[acyl-carrier-protein] reductase (n-C6:0), EC 1.1.1.100, 2.3.1.-, 2.3.1.85
   3-oxohexanoyl-ACP + H+ + NADPH <-> R-3-Hydroxyhexanoyl-ACP + NADP+  (cytosol)
   Genes: BQ6123_RS13425

8. 3-hydroxyacyl-[acyl-carrier-protein] dehydratase (n-C6:0), EC 2.3.1.-, 2.3.1.85, 2.3.1.86
   R-3-Hydroxyhexanoyl-ACP -> H2O + (2E)-Hexenoyl-ACP  (cytosol)

9. Enoyl-[acyl-carrier-protein] reductase (NADH) (n-C6:0), EC 2.3.1.-
   H+ + NADH + (2E)-Hexenoyl-ACP -> Hexanoyl-ACP (n-C6:0ACP) + NAD+  (cytosol)
   Genes: BQ6123_RS07660

10. 3-oxoacyl-[acyl-carrier-protein] synthase (n-C8:0), EC 2.3.1.86
   H+ + Hexanoyl-ACP (n-C6:0ACP) + Malonyl-[acyl-carrier protein] -> 3-oxooctanoyl-ACP + Acyl carrier protein + CO2  (cytosol)
   Genes: BQ6123_RS13405 and (BQ6123_RS07655 or BQ6123_RS13430)

11. 3-oxoacyl-[acyl-carrier-protein] reductase (n-C8:0), EC 1.1.1.100, 2.3.1.-, 2.3.1.85
   3-oxooctanoyl-ACP + H+ + NADPH <-> (R)-3-hydroxyoctanoyl-ACP + NADP+  (cytosol)
   Genes: BQ6123_RS13425

12. 3-hydroxyacyl-[acyl-carrier-protein] dehydratase (n-C8:0), EC 2.3.1.-, 2.3.1.85, 2.3.1.86
   (R)-3-hydroxyoctanoyl-ACP -> H2O + (2E)-octenoyl-ACP  (cytosol)

13. Enoyl-[acyl-carrier-protein] reductase (NADH) (n-C8:0), EC 2.3.1.-
   H+ + NADH + (2E)-octenoyl-ACP -> NAD+ + Octanoyl-ACP (n-C8:0ACP)  (cytosol)
   Genes: BQ6123_RS07660

14. 3-oxoacyl-[acyl-carrier-protein] synthase (n-C10:0), EC 2.3.1.86
   H+ + Malonyl-[acyl-carrier protein] + Octanoyl-ACP (n-C8:0ACP) -> 3-oxodecanoyl-ACP + Acyl carrier protein + CO2  (cytosol)
   Genes: (BQ6123_RS07655 or BQ6123_RS13430) and BQ6123_RS13405

15. 3-oxoacyl-[acyl-carrier-protein] reductase (n-C10:0), EC 1.1.1.100, 2.3.1.-, 2.3.1.85
   3-oxodecanoyl-ACP + H+ + NADPH <-> (R)-3-hydroxydecanoyl-ACP + NADP+  (cytosol)
   Genes: BQ6123_RS13425

16. 3-hydroxyacyl-[acyl-carrier-protein] dehydratase (n-C10:0), EC 2.3.1.-, 2.3.1.85, 2.3.1.86
   (R)-3-hydroxydecanoyl-ACP -> H2O + (2E)-decenoyl-ACP  (cytosol)

17. Enoyl-[acyl-carrier-protein] reductase (NADH) (n-C10:0), EC 2.3.1.-
   H+ + NADH + (2E)-decenoyl-ACP -> Decanoyl-ACP (n-C10:0ACP) + NAD+  (cytosol)
   Genes: BQ6123_RS07660

18. 3-oxoacyl-[acyl-carrier-protein] synthase (n-C12:0), EC 2.3.1.86
   Decanoyl-ACP (n-C10:0ACP) + H+ + Malonyl-[acyl-carrier protein] -> 3-oxododecanoyl-ACP + Acyl carrier protein + CO2  (cytosol)
   Genes: BQ6123_RS13405 and (BQ6123_RS07655 or BQ6123_RS13430)

19. 3-oxoacyl-[acyl-carrier-protein] reductase (n-C12:0), EC 1.1.1.100, 2.3.1.-, 2.3.1.85
   3-oxododecanoyl-ACP + H+ + NADPH <-> R-3-Hydroxydodecanoyl-ACP + NADP+  (cytosol)
   Genes: BQ6123_RS13425

20. 3-hydroxyacyl-[acyl-carrier-protein] dehydratase (n-C12:0), EC 2.3.1.-, 2.3.1.85, 2.3.1.86
   R-3-Hydroxydodecanoyl-ACP -> H2O + (2E)-dodecenoyl-ACP  (cytosol)

21. Enoyl-[acyl-carrier-protein] reductase (NADH) (n-C12:0), EC 2.3.1.-
   H+ + NADH + (2E)-dodecenoyl-ACP -> Dodecanoyl-ACP (n-C12:0ACP) + NAD+  (cytosol)
   Genes: BQ6123_RS07660

22. 3-oxoacyl-[acyl-carrier-protein] synthase (n-C14:0), EC 2.3.1.86
   Dodecanoyl-ACP (n-C12:0ACP) + H+ + Malonyl-[acyl-carrier protein] -> 3-oxotetradecanoyl-ACP + Acyl carrier protein + CO2  (cytosol)
   Genes: BQ6123_RS13405 and (BQ6123_RS07655 or BQ6123_RS13430)

23. 3-oxoacyl-[acyl-carrier-protein] reductase (n-C14:0), EC 1.1.1.100, 2.3.1.-, 2.3.1.85
   3-oxotetradecanoyl-ACP + H+ + NADPH <-> (R)-3-hydroxytetradecanoyl-ACP + NADP+  (cytosol)
   Genes: BQ6123_RS13425

24. 3-hydroxyacyl-[acyl-carrier-protein] dehydratase (n-C14:0), EC 2.3.1.-, 2.3.1.85, 2.3.1.86
   (R)-3-hydroxytetradecanoyl-ACP -> H2O + (2E)-tetradecenoyl-ACP  (cytosol)

25. Enoyl-[acyl-carrier-protein] reductase (NADH) (n-C14:0), EC 2.3.1.-
   H+ + NADH + (2E)-tetradecenoyl-ACP -> Myristoyl-ACP (n-C14:0ACP) + NAD+  (cytosol)
   Genes: BQ6123_RS07660

26. 3-oxoacyl-[acyl-carrier-protein] synthase (n-C16:0), EC 2.3.1.86
   H+ + Malonyl-[acyl-carrier protein] + Myristoyl-ACP (n-C14:0ACP) -> 3-oxohexadecanoyl-ACP + Acyl carrier protein + CO2  (cytosol)
   Genes: (BQ6123_RS13430 or BQ6123_RS07655) and BQ6123_RS13405

27. 3-oxoacyl-[acyl-carrier-protein] reductase (n-C16:0), EC 1.1.1.100, 2.3.1.-, 2.3.1.85
   3-oxohexadecanoyl-ACP + H+ + NADPH <-> (R)-3-hydroxypalmitoyl-ACP + NADP+  (cytosol)
   Genes: BQ6123_RS13425

28. 3-hydroxyacyl-[acyl-carrier-protein] dehydratase (n-C16:0), EC 2.3.1.-, 2.3.1.85, 2.3.1.86
   (R)-3-hydroxypalmitoyl-ACP -> H2O + (2E)-hexadecenoyl-ACP  (cytosol)

29. Enoyl-[acyl-carrier-protein] reductase (NADH) (n-C16:0), EC 1.3.1.9
   H+ + NADH + (2E)-hexadecenoyl-ACP -> NAD+ + Palmitoyl-ACP (n-C16:0ACP)  (cytosol)
   Genes: BQ6123_RS07660

30. 3-oxoacyl-[acyl-carrier-protein] synthase (n-C18:0), EC 2.3.1.41
   H+ + Malonyl-[acyl-carrier protein] + Palmitoyl-ACP (n-C16:0ACP) -> 3-oxostearoyl-ACP + Acyl carrier protein + CO2  (cytosol)
   Genes: BQ6123_RS13405 and (BQ6123_RS13430 or BQ6123_RS07655)

31. 3-oxoacyl-[acyl-carrier-protein] reductase (n-C18:0), EC 1.1.1.100
   3-oxostearoyl-ACP + H+ + NADPH <-> 3-hydroxyoctodecanoyl-ACP + NADP+  (cytosol)
   Genes: BQ6123_RS13425

32. 3-hydroxyacyl-[acyl-carrier-protein] dehydratase (n-C18:0), EC 2.3.1.-, 4.2.1.-, 4.2.1.61
   3-hydroxyoctodecanoyl-ACP -> H2O + (2E)-octadecenoyl-ACP  (cytosol)

33. Enoyl-[acyl-carrier-protein] reductase (NADH) (n-C18:0), EC 1.3.1.9
   H+ + NADH + (2E)-octadecenoyl-ACP -> NAD+ + Octadecanoyl-ACP (n-C18:0ACP)  (cytosol)
   Genes: BQ6123_RS07660

34. Glucosamine-1-phosphate N-acetyltransferase, EC 2.3.1.157, 2.3.1.4
   Acetyl-CoA + D-Glucosamine 1-phosphate -> N-Acetyl-D-glucosamine 1-phosphate + CoA + H+  (cytosol)
   Genes: 1201292_3_2651_5_4_peg

35. UDP-N-Acetylglucosamine Diphosphorylase, EC 2.7.7.23
   N-Acetyl-D-glucosamine 1-phosphate + H+ + UTP -> Diphosphate + UDP-N-acetyl-alpha-D-glucosamine(2-)  (cytosol)
   Genes: 1201292_3_2651_5_4_peg

36. UDP-N-acetylglucosamine 2-epimerase, EC 5.1.3.14
   UDP-N-acetyl-alpha-D-glucosamine(2-) <-> UDP-N-acetyl-D-mannosamine  (cytosol)
   Genes: BQ6123_RS12175

37. UDP-N-acetylglucosamine:undecaprenylphosphate N-acetylglucosamine -1-phosphate transferase
   UDP-N-acetyl-alpha-D-glucosamine(2-) + Undecaprenyl phosphate -> UMP + Undecaprenyl diphospho-N-acetyl-glucosamine  (cytosol)
   Genes: BQ6123_RS10015

38. UDP-N-acetylglucosamine-N-acetylmuramyl-(pentapeptide)pyrophosphoryl-undecaprenol N-acetylglucosamine transferase, EC 2.4.1.227
   UDP-N-acetyl-alpha-D-glucosamine(2-) + Undecaprenyl-diphospho-N-acetylmuramoyl-L-alanyl-D-glutamyl-meso-2,6-diaminopimeloyl-D-alanyl-D-alanine -> H+ + Undecaprenyl-diphospho-N-acetylmuramoyl-(N-acetylglucosamine)-L-ala-D-glu-meso-2,6-diaminopimeloyl-D-ala-D-ala + UDP  (cytosol)
   Genes: BQ6123_RS05085 or WP_002355896.1

39. Glutamine-Fructose-6-Phosphate Transaminase, EC 2.6.1.16
   D-Fructose 6-phosphate + L-glutamine -> D-Glucosamine 6-phosphate + L-glutamate  (cytosol)
   Genes: 1201292_3_865_peg

40. Phosphoglucosamine mutase, EC 5.4.2.10
   D-Glucosamine 1-phosphate <-> D-Glucosamine 6-phosphate  (cytosol)
   Genes: 1201292_3_1313_3_peg or 1201292_3_1314_3_peg or 1201292_3_2738_3_peg or 1201292_3_871_3_peg or 1201292_3_872_3_peg

41. Glutamate racemase, EC 5.1.1.3
   D-Glutamate <-> L-glutamate  (cytosol)
   Genes: 1201292_3_79_peg or 1201292_3_80_peg

42. UDP-N-acetylenolpyruvoylglucosamine reductase, EC 1.3.1.98
   H+ + NADPH + UDP-N-acetyl-3-O-(1-carboxyvinyl)-D-glucosamine -> NADP+ + UDP-N-acetylmuramate  (cytosol)
   Genes: BQ6123_RS08080 or WP_002378569.1 or WP_002356404.1

43. UDP-N-acetylmuramoyl-L-alanine synthetase, EC 6.3.2.8
   L-alanine + ATP-energy + UDP-N-acetylmuramate -> ADP + H+ + phosphate + UDP-N-acetylmuramoyl-L-alanine  (cytosol)
   Genes: BQ6123_RS03725

44. UDP-N-acetylmuramoyl-L-alanyl-D-glutamate synthetase, EC 6.3.2.9
   ATP-energy + D-Glutamate + UDP-N-acetylmuramoyl-L-alanine -> ADP + H+ + phosphate + UDP-N-acetylmuramoyl-L-alanyl-D-glutamate  (cytosol)
   Genes: BQ6123_RS05090

45. UDP-N-acetylmuramoyl-L-alanyl-D-glutamyl-meso-2,6-diaminopimelate synthetase, EC 6.3.2.13
   Meso-2,6-Diaminoheptanedioate + ATP-energy + UDP-N-acetylmuramoyl-L-alanyl-D-glutamate -> ADP + H+ + phosphate + UDP-N-acetylmuramoyl-L-alanyl-D-gamma-glutamyl-meso-2,6-diaminopimelate  (cytosol)
   Genes: WP_002355117.1

46. UDP-N-acetylmuramoyl-L-alanyl-D-glutamyl-meso-2,6-diaminopimeloyl-D-alanyl-D-alanine synthetase, EC 6.3.2.10
   D-Alanyl-D-alanine + ATP-energy + UDP-N-acetylmuramoyl-L-alanyl-D-gamma-glutamyl-meso-2,6-diaminopimelate -> ADP + H+ + phosphate + UDP-N-acetylmuramoyl-L-alanyl-D-glutamyl-meso-2,6-diaminopimeloyl-D-alanyl-D-alanine  (cytosol)
   Genes: WP_002355722.1

47. Phospho-N-acetylmuramoyl-pentapeptide-transferase (meso-2,6-diaminopimelate), EC 2.7.8.13
   Undecaprenyl phosphate + UDP-N-acetylmuramoyl-L-alanyl-D-glutamyl-meso-2,6-diaminopimeloyl-D-alanyl-D-alanine -> Undecaprenyl-diphospho-N-acetylmuramoyl-L-alanyl-D-glutamyl-meso-2,6-diaminopimeloyl-D-alanyl-D-alanine + UMP  (cytosol)
   Genes: BQ6123_RS05095 or WP_002355894.1

48. Undecaprenyl-diphosphatase
   H2O + Undecaprenyl diphosphate -> H+ + phosphate + Undecaprenyl phosphate  (cytosol)
   Genes: WP_002356708.1 or BQ6123_RS09340

49. Glucose-1-Phosphate Thymidylyltransferase, EC 2.7.7.24
   DTTP + D-Glucose 1-phosphate + H+ -> DTDP-glucose(2-) + Diphosphate  (cytosol)
   Genes: BQ6123_RS10035 or WP_002364387.1

50. DTDPglucose 4, 6-Dehydratase, EC 4.2.1.46
   DTDP-glucose(2-) -> DTDP-4-dehydro-6-deoxy-alpha-D-glucose(2-) + H2O  (cytosol)
   Genes: BQ6123_RS10045 or BQ6123_RS04745 or WP_002359895.1 or WP_002378507.1

51. DTDP-4-Dehydrorhamnose 3, 5-Epimerase, EC 5.1.3.13
   DTDP-4-dehydro-6-deoxy-alpha-D-glucose(2-) -> DTDP-4-dehydro-6-deoxy-L-mannose(2-)  (cytosol)
   Genes: BQ6123_RS10040 or WP_002356893.1

52. Myo-Inositol 1-Phosphatase, EC 3.1.3.25
   H2O + 1D-myo-inositol 1-phosphate(2-) -> Myo-inositol + phosphate  (cytosol)
   Genes: BQ6123_RS09225

Genes: BQ6123_RS02570, BQ6123_RS02565, WP_002363986.1, WP_002356808.1, BQ6123_RS09710, BQ6123_RS12175, BQ6123_RS07660, BQ6123_RS09105, WP_002359687.1, BQ6123_RS13425, BQ6123_RS07655, BQ6123_RS13430, BQ6123_RS13405, BQ6123_RS10015, 1201292_3_2651_5_4_peg, 1201292_3_865_peg, 1201292_3_79_peg, 1201292_3_80_peg, BQ6123_RS05095, WP_002355894.1, 1201292_3_1313_3_peg, 1201292_3_1314_3_peg, 1201292_3_2738_3_peg, 1201292_3_871_3_peg, 1201292_3_872_3_peg, WP_002355117.1, BQ6123_RS05085, WP_002355896.1, BQ6123_RS05090, BQ6123_RS03725, BQ6123_RS08080, WP_002378569.1, WP_002356404.1, WP_002356708.1, BQ6123_RS09340, WP_002355722.1, BQ6123_RS10035, WP_002364387.1, BQ6123_RS09225, BQ6123_RS10040, WP_002356893.1, BQ6123_RS10045, BQ6123_RS04745, WP_002359895.1, WP_002378507.1

Subsystem: Cell Envelope Biosynthesis